Exchange and demand reactions in an organism or community that the file does not name
Subsystem of SRR9219868.asm1 (Gibbons-Lab/2021_microbiome_course_data), a genome-scale metabolic model of an organism or community that the file does not name. It holds 442 reactions.

Boundary reactions, cytosol, leaves the system: 2-Octaprenyl-6-hydroxyphenol; P-Cresol; Aminoacetaldehyde; Heme O C49H56FeN4O5; Lipoate (protein bound); Siroheme; 4-Hydroxy-benzyl alcohol.
Boundary reactions, extracellular space, both ways: (R)-Propane-1,2-diol; (S)-Propane-1,2-diol; 1,4-alpha-D-glucan; 1,5-Diaminopentane; 2',3'-Cyclic AMP; 2',3'-Cyclic CMP; 2',3'-Cyclic GMP; 2',3'-Cyclic UMP; 2,3-diaminopropionate; 2,5-diketo-D-gluconate; Meso-2,6-Diaminoheptanedioate; 2-Aminoethylphosphonate; 2-Dehydro-3-deoxy-D-gluconate; 2 Hydroxymethyl phenol; N 2 methyl 3 5 dinitrophenyl 4 methyl 3 5 dinitroaniline; D-Glycerate 2-phosphate; 3,4-Dihydroxyphenylacetaldehyde; N N bis 3 5 dinitrotolyl amine; 3 AMP; 3 CMP; Guanosine 3 phosphate; 3 Hydroxy 4 acetylthiobutanoic acid; 3-hydroxycinnamic acid; 3 Hydroxyphenylacetic acid C8H8O3; 3-(3-hydroxy-phenyl)propionate; 3-Methylbutanoic acid; 3-Oxoadipate; 3-Phospho-D-glycerate; 3 UMP; 4-Aminobutanoate; 4-aminobenzoyl-glutamate; 4-Amino-5-hydroxymethyl-2-methylpyrimidine; 4 Hydroxyphenylacetic acid C8H8O3; 4-Hydroxyphenylacetaldehyde; 4-Hydroxyphenylacetate; 4-Hydroxy-L-threonine; 5-Dehydro-D-gluconate; 5'-deoxyribose; 5-Methylthio-5-deoxy-D-ribulose 1-phosphate; 5-Methylthio-D-ribose; 6 Aminopenicillanic acid; 6 acetylthiohexanoic acid; L-alanine-D-glutamate-meso-2,6-diaminoheptanedioate-D-alanine; L-alanine-D-glutamate-meso-2,6-diaminoheptanedioate; L-alanine-D-glutamate; L-alanine-L-glutamate; Acetate; Acetoacetate; Acetaldehyde; N-Acetyl-D-galactosamine 1-phosphate; N-Acetyl-D-galactosamine; N-Acetyl-D-glucosamine 1-phosphate; N-Acetyl-D-glucosamine; N-Acetyl-D-mannosamine; N-Acetylmuramate; N-Acetylneuraminate; Cis-Aconitate; O-Acetyl-L-serine; R Acetoin; Adenine; Adenosine; Agmatine; Aminoimidazole-riboside; 2-Oxoglutarate; Beta-Alanine; Ala L asp L; Ala L glu L; Ala-L-Thr-L; D-Alanine; L-Alanine; Ala-Gln; Ala-His; Ala-Leu; D-Alanyl-D-alanine; L-alanylglycine; L alaninylhistidine; L alaninylleucine; L alaninylthreonine; L alaninyltryptophan; D-Allose; Allantoin; AMP; N-Acetyl-D-glucosamine(anhydrous)N-Acetylmuramic acid; D Arabinose; L-Arabinose; Arbutin; L-Arginine; L-Ascorbate; L-Asparagine; Arsenite; Arsenate; L-Aspartate; Butyrate (n-C4:0); Butanesulfonate; Butanesulfonate; Benzoate; Calcium; L-Carnosine; Cellobiose; Cys Gly; Choline; Choline sulfate; N,N'-diacetylchitobiose; Citrate; Chloride; CMP; CO2; Carbon monoxide; Co2+; Coprogen; Coprogen unloaded (no Fe(III)); Creatine cytosol; L-Carnitine; Cytosine; Crotonobetaine; Copper; Cu+; Hydrogen cyanide; Cyanate; D-Cysteine; L-Cysteine; Cytidine; Diacetylchitobiose; Deoxyadenosine; DAMP; Decanoate (n-C10:0); DCMP; Deoxycytidine; Dodecanoate (n-C12:0); DGMP; Deoxyguanosine; Dihydroxyacetone; DIMP C10H12N4O7P; Deoxyinosine; Dimethyl sulfide; Dimethyl sulfoxide; Dopamine; Deoxyribose; DTMP; DUMP; Deoxyuridine; 1-deoxy-D-xylulose; Enterochelin; Ethanolamine; Ethanesulfonate; Ethanesulfonate; Ethanol; D-Fructose 6-phosphate; Flavin adenine dinucleotide oxidized; Formaldehyde.
Boundary reactions, extracellular space, both ways: Fe2+; Iron (Fe3+); Fe(III)dicitrate; 2-3-dihydroxybenzoylserine trimer-Fe-III; Ferric 2,3-dihydroxybenzoylserine; Fe(III)hydroxamate; Fe(III)hydoxamate, unloaded; Ferrypyoverdine P putida KT2440 specific; Fe-enterobactin; Generic ferrioxamine-Fe-III; Ferroxamine minus Fe(3); FMN C17H19N4O9P; Folate; Formate; Formamide; D-Fructose; D-Fructuronate; L-Fucose; Fumarate; D-Glucose 1-phosphate; Sn-Glycero-3-phosphocholine; Sn-Glycero-3-phosphoethanolamine; Glycerophosphoglycerol; Sn-Glycero-3-phospho-1-inositol; Glycerophosphoserine; D-Glucose 6-phosphate; Alpha-D-Galactose 1-phosphate; Beta D-Galactose; D-Galactose; D Galactosamine C6H13NO5; D-Galactarate; D-Galactonate; L-Galactonate; D Galactarate; Galactitol; D-Galacturonate; D-Glucosamine 6-phosphate; D-Glucosamine; GDP; D-Glucose; Alpha D-glucose; D-Gluconate; D-Glucarate; D-Glucuronate 1-phosphate; D-Glucuronate; L-Glutamine; L-Glutamate; Beta-1,3/1,4-glucan (Barley, n=4, Glc beta1->3,4 Glc); Beta-1,3/1,4-glucan (Barley, n=6, Glc beta1->3,4 Glc); Gly asn L; Gly asp L; Gly-Cys; Glycine; Gly-Gln; Gly glu L; Gly-Leu; Gly-Met; Gly-Phe; Gly pro L C7H12N2O3; Gly-Tyr; D-Glyceraldehyde; Glycine betaine; Glycerol 2-phosphate; Glycerol 3-phosphate; (R)-Glycerate; Glycerol; Glycolate; L glycinylglutamine; L glycinylglutamate; Glycylglycine; Glycine-glycine-glutamine tripeptide; L Glycinylmethionine; Glycylphenylalanine; L glycinylserine; GMP; Guanosine; Oxidized glutathione; Reduced glutathione; GTP; Guanine; Hydrogen; Hydrogen peroxide; H2O; Hydrogen sulfide; H+; Hexadecanoate (n-C16:0); Hexadecenoate (n-C16:1); Hexanesulfonate; L-Histidine; L histidinylglycine; L histidinylhistidine; L-Homoserine; Heptanoate; Hydroquinone; Hexanoate (n-C6:0); Hypoxanthine; Isobutanol; Isocitrate; L-Idonate; L-Isoleucine; IMP; Indole; Myo-Inositol; Inosine; Isethionic acid; Iron bound extracellular staphyloferrin A; Iron bound extracellular staphyloferrin B; Isethionate; Potassium; D-Lactate; L-Lactate; Lactose; L-Leucine; Leucylleucine; Lipoate; Laminaribiose; Linoleic acid (all cis C18:2) n-6; L-Lysine; Lysine-glutamine-glycine tripeptide; L-Lyxose; M-Xylene; Alpha Methyl D glucoside; D-Malate; L-Malate; Maltose; Maltoheptaose; Maltohexaose; Maltopentaose; Maltotriose; Maltotetraose; D-Mannose 6-phosphate; D-Mannose; 2(alpha-D-Mannosyl)-D-glycerate; Beta Methylglucoside; Melibiose; Methanol; Met L ala L C8H16N2O3S; D-Methionine; L-Methionine; 1-O-methyl-Beta-D-glucuronate; L methionine R oxide; L Methionine S oxide; L-methionine-R-sulfoxide; L-Methionine Sulfoxide; Magnesium; Myo-Inositol hexakisphosphate; S-Methyl-L-methionine; Manganese; D-Mannitol; Molybdate.
Boundary reactions, extracellular space, both ways: Methanesulfonate; (2R,4S)-2-methyl-2,3,3,4-tetrahydroxytetrahydrofuran; Nitrous oxide; Nicotinate; Ammonium; NMN; Nitrite; Nitrate; Nitric oxide; Nonanoate; O2; Superoxide anion; Oxaloacetate; Octadecanoate (n-C18:0); Octadecenoate (n-C18:1); Octanoate (n-C8:0); D-Ornithine; L Ornithine; Ornithine; Orotate; P-methyltoluene; Phenylacetic acid; Phenylacetaldehyde; Phenylethyl alcohol; Phenethylamine; Penicillin G C16H18N2O4S; Pentanesulfonate; Phosphoenolpyruvate; L-Phenylalanine; 10 Phenyldecanoic acid; 7 Phenylheptanoic acid; 6 Phenylhexanoic acid; Protoheme; 9 Phenylnonanoic acid; 8 Phenyloctanoic acid; 5 phenylvaleric acid; Phosphate; (R)-Pantothenate; Propionate (n-C3:0); Propanal; Phosphonate; Diphosphate; Phenylpropanoate; Phosphonate; L-Proline; L-Prolinylglycine; Proline-histidine-glutamine tripeptide; O-Phospho-L-serine; Pseudouridine; Pentanoate; Putrescine; Petroselaidic acid; Pyridoxamine; Pyridoxal; Pyridoxine; Pyoverdine P putida specific; Pyruvate; Quinate; Alpha-D-Ribose 5-phosphate; Raffinose; D-Ribose; Riboflavin C17H20N4O6; L-Rhamnose; N Ribosylnicotinamide; Sulfur; Salicylate; Salmochelin-S4; Salmochelin-S4-Fe-III; Salicin; D-Sorbitol; Selenate; D-Serine; L-Serine; Serine-glutamine-glycine tripeptide; Siroheme; Shikimate; Selenite; Sulfite; Sulfate; Spermidine; Staphyloferrin A; Staphyloferrin B; Succinate; Sucrose; Sulfoacetate; Sulfoacetate; D-Tagatose; D-tartrate; L-tartrate; Taurine; Thiocyanate; Tetrathionate; Tagatose; Thiamin; L-Threonine; L-Threonine O-3-phosphate; Thymine; Thymidine; Trimethylamine; Trimethylamine N-oxide; 2 4 6 Trinitrotoluene; Toluene; Trehalose; L-Tryptophan; Thiosulfate; Tetradecanoate (n-C14:0); Tetradecenoate (n-C14:1); Trithionate; Tyramine; L-Tyrosine; Phosphotyrosine; UDP-N-acetyl-D-glucosamine; Undecaprenyl diphosphate; Undecaprenyl phosphate; UDP-N-acetyl-D-galactosamine; UDPglucose; UDPgalactose; UDP-D-glucuronate; UMP; Uracil; Urate; Urea; Uridine; Vaccenic acid; D Valine; L-Valine; Xanthine; Xanthosine 5'-phosphate; Xanthosine; Xylotriose; D-Xylose; Xylan (4 backbone units, 1 glcur side chain); Xylobiose; L-Xylulose; Zinc.